One subsystem of mbry_add_bio_from_modelseed (xinlia/BuildGEM), a genome-scale metabolic model of Methylocystis bryophila: 7 reactions.
The model file names no subsystems; reactions are grouped by the subsystem or pathway that their identifiers have in BiGG, VMH, KEGG or MetaCyc, so a group may be only a fragment of its pathway.

1. (S)-3-Hydroxybutanoyl-CoA:NAD+ oxidoreductase, EC 1.1.1.211, 1.1.1.35
   (S)-3-Hydroxybutyryl-CoA + NAD <=> Acetoacetyl-CoA + NADH + H+  (cytosol)

2. Acetyl-CoA:acetyl-CoA C-acetyltransferase, EC 2.3.1.9
   2 Acetyl-CoA <=> CoA + Acetoacetyl-CoA  (cytosol)

3. (S)-3-Hydroxybutanoyl-CoA hydro-lyase, EC 4.2.1.-, 4.2.1.17, 4.2.1.55
   (S)-3-Hydroxybutyryl-CoA <=> Crotonyl-CoA + H2O  (cytosol)

4. Long-chain-fatty-acid:[acyl-carrier-protein] ligase (AMP-forming), EC 6.2.1.20
   Higher fatty acid + ATP + ACP <=> PPi + AMP + H+ + Acyl-[acyl-carrier protein]  (cytosol)

5. (S)-3-Hydroxybutanoyl-CoA 3-epimerase, EC 5.1.2.3
   (S)-3-Hydroxybutyryl-CoA <=> (R)-3-Hydroxybutanoyl-CoA  (cytosol)

6. primary_alcohol:NAD+ oxidoreductase, EC 1.1.1.1, 1.1.1.71
   1-Alcohol + NAD <=> RCHO + NADH + H+  (cytosol)

7. Aldehyde:NAD+ oxidoreductase, EC 1.2.1.3, 1.2.1.5
   H2O + NAD + RCHO <=> Fatty acid + NADH + 2 H+  (cytosol)

Subsystem: Fatty Acid Degradation